One subsystem of KBase model GCF_000341355.1, a genome-scale metabolic model of Bartonella australis AUST/NH1: 14 reactions and 1 gene.
The model file names no subsystems; reactions are grouped by the subsystem or pathway that their identifiers have in BiGG, VMH, KEGG or MetaCyc, so a group may be only a fragment of its pathway.

1. N-(5-Phospho-D-ribosyl)anthranilate:pyrophosphate phosphoribosyl-transferase, EC 2.4.2.18
   Anthranilate + PRPP -> PPi + H+ + N-5-phosphoribosyl-anthranilate  (cytosol)

2. N-(5-Phospho-beta-D-ribosyl)anthranilate ketol-isomerase, EC 5.3.1.24
   N-5-phosphoribosyl-anthranilate -> 1-(2-carboxyphenylamino)-1-deoxyribulose 5-phosphate  (cytosol)

3. 1-(2-Carboxyphenylamino)-1-deoxy-D-ribulose-5-phosphate carboxy-lyase(cyclizing), EC 4.1.1.48
   H+ + 1-(2-carboxyphenylamino)-1-deoxyribulose 5-phosphate -> H2O + CO2 + Indoleglycerol phosphate  (cytosol)

4. Phosphoenolpyruvate:D-erythrose-4-phosphate C-(1-carboxyvinyl)transferase (phosphate hydrolysing, 2-carboxy-2-oxoethyl-forming), EC 2.5.1.54, 4.1.2.15
   H2O + Phosphoenolpyruvate + D-Erythrose4-phosphate -> Phosphate + DAHP  (cytosol)

5. 2-Dehydro-3-deoxy-D-arabino-heptonate 7-phosphate phosphate-lyase (cyclyzing), EC 4.2.3.4
   DAHP -> Phosphate + 5-Dehydroquinate  (cytosol)

6. 3-Dehydroquinate hydro-lyase, EC 4.2.1.10
   5-Dehydroquinate -> H2O + 3-Dehydroshikimate  (cytosol)

7. 3-Dehydroshikimate hydro-lyase, EC 4.2.1.118
   3-Dehydroshikimate -> H2O + Protocatechuate  (cytosol)

8. Shikimate:NADP+ 3-oxidoreductase, EC 1.1.1.25, 1.1.1.282
   NADPH + H+ + 3-Dehydroshikimate -> NADP + Shikimate  (cytosol)

9. ATP:shikimate 3-phosphotransferase, EC 2.7.1.71
   ATP + Shikimate -> ADP + H+ + 3-phosphoshikimate  (cytosol)

10. Phosphoenolpyruvate:3-phosphoshikimate 5-O-(1-carboxyvinyl)-transferase, EC 2.5.1.19
   Phosphoenolpyruvate + 3-phosphoshikimate <-> Phosphate + 5-O--1-Carboxyvinyl-3-phosphoshikimate  (cytosol)
   Genes: BANH1_RS00510

11. 5-O-(1-Carboxyvinyl)-3-phosphoshikimate phosphate-lyase (chorismate-forming), EC 4.2.3.5
   5-O--1-Carboxyvinyl-3-phosphoshikimate -> Phosphate + Chorismate  (cytosol)

12. Chorismate pyruvatemutase, EC 5.4.99.5
   Chorismate -> Prephenate  (cytosol)

13. Prephenate:NADP+ oxidoreductase(decarboxylating), EC 1.3.1.13
   NADP + Prephenate -> NADPH + CO2 + p-hydroxyphenylpyruvate  (cytosol)

14. prephenate hydro-lyase (decarboxylating; phenylpyruvate-forming), EC 4.2.1.51, 4.2.1.91
   H+ + Prephenate -> H2O + CO2 + Phenylpyruvate  (cytosol)

Subsystem: Phenylalanine, tyrosine and tryptophan biosynthesis